Organism: Bos taurus
Category: Metabolic

Description:
A triglyceride (TG, triacylglycerol, TAG, or triacylglyceride) is an ester derived from glycerol and three fatty acids. Triglycerides are the main constituents of body fat in humans and other animals, as well as vegetable fat. They are also present in the blood to enable the bidirectional transference of adipose fat and blood glucose from the liver, and are a major component of human skin oils (Wikipedia). De novo biosynthesis of triglycerides is also known as the phosphatidic acid pathway, and it is mainly associated with the liver and adipose tissue. All membrane-localized enzymes are coloured dark green in the image. First, dihydroxyacetone phosphate (or glycerone phosphate) from glycolysis is used by the cytosolic enzyme glycerol-3-phosphate dehydrogenase [NAD(+)] to synthesize sn-glycerol 3-phosphate. Second, the mitochondrial outer membrane enzyme glycerol-3-phosphate acyltransferase esterifies an acyl-group to the sn-1 position of sn-glycerol 3-phosphate to form 1-acyl-sn-glycerol 3-phosphate (lysophosphatidic acid or LPA). The next three steps are localized to the endoplasmic reticulum membrane. The enzyme 1-acyl-sn-glycerol-3-phosphate acyltransferase converts LPA into phosphatidic acid (1,2-diacyl-sn-glycerol 3-phosphate) by esterifying an acyl-group to the sn-2 position of the glycerol backbone. Next, magnesium-dependent phosphatidate phosphatase catalyzes the conversion of phosphatidic acid into diacylglycerol. Last, the enzyme diacylglycerol O-acyltransferase synthesizes triacylglycerol from diacylglycerol and a fatty acyl-CoA.

Reactions:
1. NADH + Dihydroxyacetone phosphate + Hydrogen Ion => NAD + Glycerol 3-phosphate; catalysed by Glycerol-3-phosphate dehydrogenase [NAD(+)], cytoplasmic (GPD1)
2. Eicosatetraenoyl-CoA + Glycerol 3-phosphate => Coenzyme A + LPA(20:4(8Z,11Z,14Z,17Z)/0:0); catalysed by Dihydroxyacetone phosphate acyltransferase (GNPAT)
3. Transport: LPA(20:4(8Z,11Z,14Z,17Z)/0:0) [Mitochondrial Outer Membrane] => LPA(20:4(8Z,11Z,14Z,17Z)/0:0) [Endoplasmic Reticulum Membrane]
4. Clupanodonoyl-CoA + LPA(20:4(8Z,11Z,14Z,17Z)/0:0) => Coenzyme A + PA(20:4(8Z,11Z,14Z,17Z)/22:5(7Z,10Z,13Z,16Z,19Z)); catalysed by 1-acyl-sn-glycerol-3-phosphate acyltransferase alpha (AGPAT1)
5. Water + PA(20:4(8Z,11Z,14Z,17Z)/22:5(7Z,10Z,13Z,16Z,19Z)) => DG(20:4(8Z,11Z,14Z,17Z)/22:5(7Z,10Z,13Z,16Z,19Z)/0:0) + Phosphate; catalysed by Lipin 1 (LPIN1)
6. Docosahexaenoyl-CoA + DG(20:4(8Z,11Z,14Z,17Z)/22:5(7Z,10Z,13Z,16Z,19Z)/0:0) => Coenzyme A + TG(20:4(8Z,11Z,14Z,17Z)/22:5(7Z,10Z,13Z,16Z,19Z)/22:6(4Z,7Z,10Z,13Z,16Z,19Z)); catalysed by Diacylglycerol O-acyltransferase 1 (DGAT1)

Linked pathways:
Glycolysis via Dihydroxyacetone phosphate

Proteins:
Glycerol-3-phosphate dehydrogenase [NAD(+)], cytoplasmic (GPD1, Q5EA88); Dihydroxyacetone phosphate acyltransferase (GNPAT, A4IF87); Lipin 1 (LPIN1, E1BPE8); Diacylglycerol O-acyltransferase 1 (DGAT1, Q8MK44); 1-acyl-sn-glycerol-3-phosphate acyltransferase alpha (AGPAT1, Q95JH2)

Metabolites:
Clupanodonoyl-CoA; Coenzyme A; DG(20:4(8Z,11Z,14Z,17Z)/22:5(7Z,10Z,13Z,16Z,19Z)/0:0); Dihydroxyacetone phosphate; Docosahexaenoyl-CoA; Eicosatetraenoyl-CoA; Glycerol 3-phosphate; Hydrogen Ion; LPA(20:4(8Z,11Z,14Z,17Z)/0:0); NAD; NADH; PA(20:4(8Z,11Z,14Z,17Z)/22:5(7Z,10Z,13Z,16Z,19Z)); Phosphate; TG(20:4(8Z,11Z,14Z,17Z)/22:5(7Z,10Z,13Z,16Z,19Z)/22:6(4Z,7Z,10Z,13Z,16Z,19Z)); Water

Pathway: De Novo Triacylglycerol Biosynthesis TG(20:4(8Z,11Z,14Z,17Z)/22:5(7Z,10Z,13Z,16Z,19Z)/22:6(4Z,7Z,10Z,13Z,16Z,19Z)) (SMP0076922, PW077938)